# Cardiolipin Biosynthesis CL(22:6(4Z,7Z,10Z,13Z,16Z,19Z)/16:0/14:0/22:6(4Z,7Z,10Z,13Z,16Z,19Z)) (SMP0234196)

Organism: Homo sapiens
Category: Metabolite Pathway / Metabolic

## Description
Cardiolipin (CL) is an important component of the inner mitochondrial membrane where it constitutes about 20% of the total lipid composition. It is essential for the optimal function of numerous enzymes that are involved in mitochondrial energy metabolism (Wikipedia). Cardiolipin biosynthesis occurs mainly in the mitochondria, but there also exists an alternative synthesis route for CDP-diacylglycerol that takes place in the endoplasmic reticulum. This second route may supplement this pathway. All membrane-localized enzymes are coloured dark green in the image. First, dihydroxyacetone phosphate (or glycerone phosphate) from glycolysis is used by the cytosolic enzyme glycerol-3-phosphate dehydrogenase [NAD(+)] to synthesize sn-glycerol 3-phosphate. Second, the mitochondrial outer membrane enzyme glycerol-3-phosphate acyltransferase esterifies an acyl-group to the sn-1 position of sn-glycerol 3-phosphate to form 1-acyl-sn-glycerol 3-phosphate (lysophosphatidic acid or LPA). Third, the enzyme 1-acyl-sn-glycerol-3-phosphate acyltransferase converts LPA into phosphatidic acid (PA or 1,2-diacyl-sn-glycerol 3-phosphate) by esterifying an acyl-group to the sn-2 position of the glycerol backbone. PA is then transferred to the inner mitochondrial membrane to continue cardiolipin synthesis. Fourth, magnesium-dependent phosphatidate cytidylyltransferase catalyzes the conversion of PA into CDP-diacylglycerol. Fifth, CDP-diacylglycerol--glycerol-3-phosphate 3-phosphatidyltransferase synthesizes phosphatidylglycerophosphate (PGP). Sixth, phosphatidylglycerophosphatase and protein-tyrosine phosphatase dephosphorylates PGP to form phosphatidylglycerol (PG). Last, cardiolipin synthase catalyzes the synthesis of cardiolipin by transferring a phosphatidyl group from a second CDP-diacylglycerol to PG. It requires a divalent metal cation cofactor.

## Proteins
Glycerol-3-phosphate dehydrogenase [NAD(+)], cytoplasmic (GPD1, P21695); 1-Acyl-sn-glycerol-3-phosphate acyltransferase epsilon (AGPAT5, Q9NUQ2); Phosphatidate cytidylyltransferase 2 (CDS2, O95674); CDP-diacylglycerol--glycerol-3-phosphate 3-phosphatidyltransferase, mitochondrial (PGS1, Q32NB8); Phosphatidylglycerophosphatase and protein-tyrosine phosphatase 1 (PTPMT1, Q8WUK0); Cardiolipin synthase (CRLS1, Q9UJA2); Glycerol-3-phosphate acyltransferase

## Genes in the diagram
GPAM

## Metabolites
CDP-DG(22:6(4Z,7Z,10Z,13Z,16Z,19Z)/16:0); Coenzyme A; Cytidine monophosphate; Cytidine triphosphate; Dihydroxyacetone phosphate; Docosahexaenoyl-CoA; Glycerol 3-phosphate; Hydrogen Ion; LysoPA(22:6(4Z,7Z,10Z,13Z,16Z,19Z)/0:0); NAD; NADH; PA(22:6(4Z,7Z,10Z,13Z,16Z,19Z)/16:0); PG(16:0/16:0); PGP(22:6(4Z,7Z,10Z,13Z,16Z,19Z)/16:0); Phosphate; Pyrophosphate; Water

## Reactions among these elements
1. Cytidine triphosphate + PA(22:6(4Z,7Z,10Z,13Z,16Z,19Z)/16:0) => Pyrophosphate + CDP-DG(22:6(4Z,7Z,10Z,13Z,16Z,19Z)/16:0); catalyst: Phosphatidate cytidylyltransferase 2 (CDS2)
2. Dihydroxyacetone phosphate + NADH => Glycerol 3-phosphate + NAD; catalyst: Glycerol-3-phosphate dehydrogenase [NAD(+)], cytoplasmic (GPD1)
3. CDP-DG(22:6(4Z,7Z,10Z,13Z,16Z,19Z)/16:0) + Glycerol 3-phosphate => PGP(22:6(4Z,7Z,10Z,13Z,16Z,19Z)/16:0) + Cytidine monophosphate; catalyst: CDP-diacylglycerol--glycerol-3-phosphate 3-phosphatidyltransferase, mitochondrial (PGS1)
4. Docosahexaenoyl-CoA + Glycerol 3-phosphate => Coenzyme A + LysoPA(22:6(4Z,7Z,10Z,13Z,16Z,19Z)/0:0); catalyst: Glycerol-3-phosphate acyltransferase (GPAM)

## References
PMID 16678169, PMID 21173190, PMID 22409430, PMID 18238778, PMID 16460752, PMID 24549054, PMID 7772607, PMID 14702039, PMID 17974005